sone (cdanielmachado/carveme): Valine, leucine and isoleucine degradation
Organism: Shewanella oneidensis MR-1
4 reactions and 1 gene.
The model file names no subsystems; reactions are grouped by the subsystem or pathway that their identifiers have in BiGG, VMH, KEGG or MetaCyc, so a group may be only a fragment of its pathway.

1. 3-hydroxyacyl-CoA dehydratase (3-hydroxyisobutyryl-CoA) (mitochondria), EC 4.2.1.17
   H2O + 2-Methylprop-2-enoyl-CoA -> (S)-3-Hydroxyisobutyryl-CoA  (cytosol)

2. 2-oxoisovalerate dehydrogenase (acylating; 4-methyl-2-oxopentaoate), EC 1.2.1.25
   4-Methyl-2-oxopentanoate + CoA + NAD+ -> CO2 + NADH + Isovaleryl-CoA  (cytosol)
   Genes: SO2341

3. 2-oxoisovalerate dehydrogenase (acylating; 3-methyl-2-oxobutanoate), EC 1.2.1.25
   3-Methyl-2-oxobutanoate + CoA + NAD+ -> CO2 + NADH + Isobutyryl-CoA  (cytosol)
   Genes: SO2341

4. 2-oxoisovalerate dehydrogenase (acylating; 3-methyl-2-oxopentanoate), EC 1.2.1.25
   (S)-3-Methyl-2-oxopentanoate + CoA + NAD+ -> CO2 + NADH + 2-Methylbutanoyl-CoA  (cytosol)
   Genes: SO2341